One subsystem of Generated by homology with MetaCyc database (JunGeng/Microbiota-D3), a genome-scale metabolic model of Phocaeicola dorei DSM 17855: 4 reactions and 4 genes.

1. UDP-N-acetylglucosamine 1-carboxyvinyltransferase;UDP-N-acetylglucosamine enolpyruvyl transferase, EC 2.5.1.7
   phosphoenolpyruvate + UDP-N-acetyl-alpha-D-glucosamine => phosphate + UDP-N-acetyl-alpha-D-glucosamine-enolpyruvate  (system)
   Genes: murA [WP_007831327.1]

2. UDP-N-acetylenolpyruvylglucosamine reductase;UDP-N-acetylenolpyruvoylglucosamine reductase, EC 1.3.1.98
   NADPH + H+ + UDP-N-acetyl-alpha-D-glucosamine-enolpyruvate => NADP+ + UDP-N-acetyl-alpha-D-muramate  (system)
   Genes: murB [WP_007836996.1]

3. UDP-N-acetylmuramatemdashL-alanine ligase;UDP-N-acetylmuramate--L-alanine ligase;UDP-N-acetylmuramoyl--L-alanine ligase, EC 6.3.2.8
   ATP + L-alanine + UDP-N-acetyl-alpha-D-muramate => ADP + UDP-N-acetyl-alpha-D-muramoyl-L-alanine + H+ + phosphate  (system)
   Genes: murC [WP_007834742.1]

4. D-alanyl-D-alanine-adding enzyme;UDP-N-acetylmuramoyl-tripeptide--D-alanyl-D-alanine ligase, EC 6.3.2.10
   ATP + D-alanyl-D-alanine + UDP-N-acetyl-alpha-D-muramoyl-L-alanyl-gamma-D-glutamyl-meso-2,6-diaminopimelate => ADP + UDP-N-acetyl-alpha-D-muramoyl-L-alanyl-gamma-D-glutamyl-meso-2,6-diaminopimeloyl-D-alanyl-D-alanine + H+ + phosphate  (system)
   Genes: GKD17_RS18725 [WP_007833053.1]

Subsystem: UDP-N-acetylmuramoyl-pentapeptide biosynthesis III (meso-diaminopimelate containing)